One subsystem of Lactobacillus casei strain N87 (Tjmoutinho/Lactobacillus), a genome-scale metabolic model of Lacticaseibacillus casei: 3 reactions and 4 genes.
The model file names no subsystems; reactions are grouped by the subsystem or pathway that their identifiers have in BiGG, VMH, KEGG or MetaCyc, so a group may be only a fragment of its pathway.

1. ATP:acetate phosphotransferase, EC 2.7.2.1, 2.7.2.15
   ATP + Acetate <-> ADP + Acetylphosphate  (cytosol)
   Genes: 1582__SBML_DOT.SBML_DOT__peg_._300 or 1582__SBML_DOT.SBML_DOT__peg_._95

2. acetyl-CoA:phosphate acetyltransferase, EC 2.3.1.8
   Phosphate + Acetyl-CoA <-> CoA + Acetylphosphate  (cytosol)
   Genes: 1582__SBML_DOT.SBML_DOT__peg_._2298

3. L-arginine:taurine amidinotransferase, EC 2.1.4.1
   L-Arginine + Taurine <-> Ornithine + Taurocyamine  (cytosol)
   Genes: 1582__SBML_DOT.SBML_DOT__peg_._706

Subsystem: Taurine and hypotaurine metabolism